TCA cycle in Pseudomonas putida KT2440
Subsystem of m9-EX_glc_e:7.44Context_Model (extrevaro/e-merlin), a genome-scale metabolic model of Pseudomonas putida KT2440. It holds 5 reactions and 6 genes.
The model file names no subsystems; reactions are grouped by the subsystem or pathway that their identifiers have in BiGG, VMH, KEGG or MetaCyc, so a group may be only a fragment of its pathway.

1. Pyruvate carboxylase, EC 6.4.1.1
   ATP C10H12N5O13P3 + Bicarbonate + Pyruvate → ADP C10H12N5O10P2 + H+ + Oxaloacetate + Phosphate  (cytosol)
   Genes: PP_5346 and PP_5347

2. Pyruvate dehydrogenase (dihydrolipoamide dehydrogenase) reversible, EC 1.8.1, 1.8.1.4
   Dihydrolipoamide C8H17NOS2 + NAD+ ⇌ H+ + Lipoamide C8H15NOS2 + NADH  (cytosol)
   Genes: PP_4187 or PP_5366

3. Oxoglutarate dehydrogenase (lipoamide), EC 1.2.4.2
   2-Oxoglutarate + H+ + Lipoamide C8H15NOS2 ⇌ CO2 + S Succinyldihydrolipoamide C12H20NO4S2  (cytosol)
   Genes: PP_4189

4. Oxoglutarate dehydrogenase (dihydrolipoamide S-succinyltransferase), EC 2.3.1.61
   CoA + S Succinyldihydrolipoamide C12H20NO4S2 → Dihydrolipoamide C8H17NOS2 + Succinyl-CoA  (cytosol)
   Genes: PP_4188

5. Oxoglutarate dehydrogenase (dihydrolipoamide S-succinyltransferase), EC 2.3.1.61
   CoA + S Succinyldihydrolipoamide C12H20NO4S2 ⇌ Dihydrolipoamide C8H17NOS2 + Succinyl-CoA  (cytosol)
   Genes: PP_4188

Genes: PP_5346, PP_5347, PP_4187, PP_5366, PP_4188, PP_4189